One subsystem of AGORA2 Lachnospira multipara D15d, a genome-scale metabolic model of Lachnospira multipara D15d, version 2.01: 17 reactions and 18 genes.
Reactions are grouped by the subsystem they have in other AGORA2 strains.

- S-Adenosyl-L-homocysteine + Water <-> Adenine + S-Ribosyl-L-homocysteine in the cytoplasm. S-adenosylhomocysteine nucleosidase reversible (EC 3.2.2.9), encoded by (C4S25_RS02200 or C4S25_RS11200) and (C4S25_RS02200 or C4S25_RS11200).
- S-Ribosyl-L-homocysteine -> 4,5-dihydroxy-2,3-pentanedione + L-homocysteine in the cytoplasm. S-ribosylhomocysteine cleavage enzyme (EC 4.4.1.21), encoded by C4S25_RS09920.
- O-Acetyl-L-homoserine + Reduced thioredoxin + thiosulfate(2-) <-> Acetate + proton + L-homocysteine + Sulfite + Oxidized thioredoxin in the cytoplasm. O-Acetyl-L-homoserine acetate-lyase (EC 2.5.1.49), encoded by C4S25_RS05115 or C4S25_RS06555.
- O-Acetyl-L-serine + Reduced thioredoxin + thiosulfate(2-) <-> Acetate + L-cysteine + proton + Sulfite + Oxidized thioredoxin in the cytoplasm. cysteine synthase (Thiosulfate) (EC 2.5.1.47), encoded by C4S25_RS05145 or C4S25_RS05170.
- L-cysteine + Water -> Hydrogen sulfide + Ammonium + Pyruvate in the cytoplasm. Cysteine Desulfhydrase (EC 4.4.1.1), encoded by C4S25_RS05210 or C4S25_RS11035 or C4S25_RS04545.
- O-Acetyl-L-homoserine + Hydrogen sulfide -> Acetate + proton + L-homocysteine in the cytoplasm. O-acetylhomoserine (thiol)-lyase (EC 2.5.1.49), encoded by C4S25_RS06555 or C4S25_RS05115.
- 5-Methyltetrahydrofolate + L-homocysteine <-> proton + L-methionine + 5,6,7,8-Tetrahydrofolate in the cytoplasm. 5-MethyltetrahydrofolateL-homocysteine S-methyltransferase (EC 2.1.1.13), encoded by C4S25_RS08710 or C4S25_RS08705.
- ATP + Water + L-methionine -> S-Adenosyl-L-methionine + hydrogenphosphate + Diphosphate in the cytoplasm. Methionine Adenosyltransferase (EC 2.5.1.6), encoded by C4S25_RS05720.
- O-Acetyl-L-serine + Hydrogen sulfide -> Acetate + L-cysteine + proton in the cytoplasm. cysteine synthase (EC 2.5.1.47), encoded by C4S25_RS05170 or C4S25_RS05145.
- O-Acetyl-L-homoserine + L-cysteine -> Acetate + L-cystathionine + proton in the cytoplasm. O-Acetyl-L-homoserine succinate-lyase (adding cysteine) (EC 2.5.1.48), encoded by C4S25_RS05215.
- L-cystathionine + Water -> L-homocysteine + Ammonium + Pyruvate in the cytoplasm. cystathionine b-lyase (EC 4.4.1.8), encoded by C4S25_RS04545 or C4S25_RS05210 or C4S25_RS11035.
- L-cysteine + O-Succinyl-L-homoserine <-> L-cystathionine + proton + Succinate in the cytoplasm. O-succinylhomoserine lyase reversible (EC 4.2.99.9), encoded by C4S25_RS05215.
- Water + O-Succinyl-L-homoserine <-> 2-Oxobutanoate + proton + Ammonium + Succinate in the cytoplasm. O-succinylhomoserine lyase (elimination), reversible (EC 4.2.99.9), encoded by C4S25_RS05215.
- Hydrogen sulfide + O-Succinyl-L-homoserine -> proton + L-homocysteine + Succinate in the cytoplasm. O-succinylhomoserine lyase (H2S), irreversible (EC 4.2.99.9), encoded by C4S25_RS05115 or C4S25_RS06555.
- L-homoserine + Succinyl-CoA -> Coenzyme A + O-Succinyl-L-homoserine in the cytoplasm. homoserine O-succinyltransferase (EC 2.3.1.46), encoded by C4S25_RS12660.
- Acetyl-CoA + L-serine -> O-Acetyl-L-serine + Coenzyme A in the cytoplasm. Serine acetyltransferase (EC 2.3.1.30), encoded by C4S25_RS10420.
- L-serine -> Ammonium + Pyruvate in the cytoplasm. L-Serine Ammonia-Lyase Ec:4.3.1.17, encoded by C4S25_RS04010 and C4S25_RS04005.

Subsystem: Methionine and cysteine metabolism